Fructose and mannose metabolism in an organism or community that the file does not name
Subsystem of SRR9275011.asm1 (Gibbons-Lab/2021_microbiome_course_data), a genome-scale metabolic model of an organism or community that the file does not name. It holds 6 reactions and 6 genes.
The model file names no subsystems; reactions are grouped by the subsystem or pathway that their identifiers have in BiGG, VMH, KEGG or MetaCyc, so a group may be only a fragment of its pathway.

reaction | equation | compartment | EC | gene rule | PMID
A6PAG | ATP + D-Galactose → ADP + D-Galactose 6-phosphate + H+ | cytosol | - | k141_69_127 | -
A6PAG2 | ATP + Beta D-Galactose → ADP + D-Galactose 6-phosphate + H+ | cytosol | - | k141_69_127 | -
ABFPT2 | ATP + Beta-D-fructose → ADP + D-Fructose 6-phosphate + H+ | cytosol | - | - | -
FBA2: D Fructose 1 phosphate D glyceraldehyde 3 phosphate lyase | D-Fructose 1-phosphate ⇌ Dihydroxyacetone phosphate + D-Glyceraldehyde | cytosol | 4.1.2.13 | k141_86_11 | -
MAN1PT: Mannose 1 phosphate guanylyltransferase | GTP + H+ + D-Mannose 1-phosphate → GDP-D-mannose + Diphosphate | cytosol | 2.7.7.13 | k141_0_9 or k141_38_38 | -
SBTD_D2: D sorbitol dehydrogenase  D fructose producing | NAD+ + D-Sorbitol → D-Fructose + H+ + NADH | cytosol | 1.1.1.14, 1.1.1.15 | k141_69_13 or k141_69_9 | -

Genes: k141_69_127, k141_86_11, k141_0_9, k141_38_38, k141_69_13, k141_69_9